Cardiolipin Biosynthesis CL(22:5(4Z,7Z,10Z,13Z,16Z)/16:0/18:0/22:5(4Z,7Z,10Z,13Z,16Z)) (PW319005)

Organism: Mus musculus
Category: Metabolic
Propagated by homology from PW235624

Description
Cardiolipin (CL) is an important component of the inner mitochondrial membrane where it constitutes about 20% of the total lipid composition. It is essential for the optimal function of numerous enzymes that are involved in mitochondrial energy metabolism (Wikipedia). Cardiolipin biosynthesis occurs mainly in the mitochondria, but there also exists an alternative synthesis route for CDP-diacylglycerol that takes place in the endoplasmic reticulum. This second route may supplement this pathway. All membrane-localized enzymes are coloured dark green in the image. First, dihydroxyacetone phosphate (or glycerone phosphate) from glycolysis is used by the cytosolic enzyme glycerol-3-phosphate dehydrogenase [NAD(+)] to synthesize sn-glycerol 3-phosphate. Second, the mitochondrial outer membrane enzyme glycerol-3-phosphate acyltransferase esterifies an acyl-group to the sn-1 position of sn-glycerol 3-phosphate to form 1-acyl-sn-glycerol 3-phosphate (lysophosphatidic acid or LPA). Third, the enzyme 1-acyl-sn-glycerol-3-phosphate acyltransferase converts LPA into phosphatidic acid (PA or 1,2-diacyl-sn-glycerol 3-phosphate) by esterifying an acyl-group to the sn-2 position of the glycerol backbone. PA is then transferred to the inner mitochondrial membrane to continue cardiolipin synthesis. Fourth, magnesium-dependent phosphatidate cytidylyltransferase catalyzes the conversion of PA into CDP-diacylglycerol. Fifth, CDP-diacylglycerol--glycerol-3-phosphate 3-phosphatidyltransferase synthesizes phosphatidylglycerophosphate (PGP). Sixth, phosphatidylglycerophosphatase and protein-tyrosine phosphatase dephosphorylates PGP to form phosphatidylglycerol (PG). Last, cardiolipin synthase catalyzes the synthesis of cardiolipin by transferring a phosphatidyl group from a second CDP-diacylglycerol to PG. It requires a divalent metal cation cofactor.

Reactions among these elements
1. Cytidine triphosphate + PA(22:5(4Z,7Z,10Z,13Z,16Z)/16:0) => Pyrophosphate + CDP-DG(22:5(4Z,7Z,10Z,13Z,16Z)/16:0); catalysed by Phosphatidate cytidylyltransferase 2 (Cds2)
2. Dihydroxyacetone phosphate + NADH => Glycerol 3-phosphate + NAD; catalysed by Glycerol-3-phosphate dehydrogenase [NAD(+)], cytoplasmic (Gpd1)
3. CDP-DG(22:5(4Z,7Z,10Z,13Z,16Z)/16:0) + Glycerol 3-phosphate => PGP(22:5(4Z,7Z,10Z,13Z,16Z)/16:0) + Cytidine monophosphate; catalysed by CDP-diacylglycerol--glycerol-3-phosphate 3-phosphatidyltransferase, mitochondrial (Pgs1)
4. Osbondoyl-CoA + Glycerol 3-phosphate => Coenzyme A + LysoPA(22:5(4Z,7Z,10Z,13Z,16Z)/0:0); catalysed by Glycerol-3-phosphate acyltransferase (Gpam)

Proteins
Glycerol-3-phosphate dehydrogenase [NAD(+)], cytoplasmic (Gpd1, P13707); Glycerol-3-phosphate dehydrogenase [NAD(+)], cytoplasmic (Gpd1, Q5DTS5); 1-Acyl-sn-glycerol-3-phosphate acyltransferase epsilon (Agpat5, Q9D1E8); 1-acyl-sn-glycerol-3-phosphate acyltransferase epsilon (Agpat5, Q8CGN6); Phosphatidate cytidylyltransferase 2 (Cds2, Q99L43); Phosphatidate cytidylyltransferase 2 (Cds2, Q6NSU1); CDP-diacylglycerol--glycerol-3-phosphate 3-phosphatidyltransferase, mitochondrial (Pgs1, Q8BHF7); CDP-diacylglycerol--glycerol-3-phosphate 3-phosphatidyltransferase, mitochondrial (Pgs1, Q8R4R7); Phosphatidylglycerophosphatase and protein-tyrosine phosphatase 1 (Ptpmt1, Q66GT5); Phosphatidylglycerophosphatase and protein-tyrosine phosphatase 1 (Ptpmt1, Q9D622); Glycerol-3-phosphate acyltransferase; Cardiolipin synthase

Genes in the diagram
Gpam, Crls1

Metabolites
CDP-DG(18:0/22:5(4Z,7Z,10Z,13Z,16Z)); CDP-DG(22:5(4Z,7Z,10Z,13Z,16Z)/16:0); Coenzyme A; Cytidine monophosphate; Cytidine triphosphate; Dihydroxyacetone phosphate; Glycerol 3-phosphate; Hydrogen Ion; LysoPA(22:5(4Z,7Z,10Z,13Z,16Z)/0:0); NAD; NADH; Osbondoyl-CoA; PA(22:5(4Z,7Z,10Z,13Z,16Z)/16:0); PG(16:0/16:0); PGP(22:5(4Z,7Z,10Z,13Z,16Z)/16:0); Phosphate; Pyrophosphate; Water